# Alanine, aspartate and glutamate metabolism - Xanthomonas campestris pv. campestris 8004
KEGG pathway xcb00250
Organism: Xanthomonas campestris pv. campestris 8004 (Prokaryotes > Bacteria > other Gammaproteobacteria > Xanthomonas)
Genes are placed on KEGG's reference pathway by orthology. The organism may not use every step.
Class: Metabolism > Amino acid metabolism

## Reactions
  Succinate semialdehyde => Succinate. Succinate semialdehyde + NAD+ + H2O <=> Succinate + NADH + H+ (R00713, EC 1.2.1.16). Catalysed by succinate-semialdehyde dehydrogenase / glutarate-semialdehyde dehydrogenase: XC_1780.
  Succinate semialdehyde => Succinate. Succinate semialdehyde + NADP+ + H2O <=> Succinate + NADPH + H+ (R00714, EC 1.2.1.16, 1.2.1.79). Catalysed by succinate-semialdehyde dehydrogenase / glutarate-semialdehyde dehydrogenase: XC_1780.
  L-Glutamate <=> Ammonia + 2-Oxoglutarate. L-Glutamate + NAD+ + H2O <=> 2-Oxoglutarate + Ammonia + NADH + H+ (R00243, EC 1.4.1.2). Catalysed by glutamate dehydrogenase: XC_1751.
  L-Glutamate <=> Ammonia + 2-Oxoglutarate. L-Glutamate + NADP+ + H2O <=> 2-Oxoglutarate + Ammonia + NADPH + H+ (R00248, EC 1.4.1.13). Catalysed by glutamate synthase (NADPH) large chain: XC_0032; glutamate synthase (NADPH) small chain: XC_0031.
  L-Glutamine + 2-Oxoglutarate => L-Glutamate. 2 L-Glutamate + NADP+ <=> L-Glutamine + 2-Oxoglutarate + NADPH + H+ (R00114, EC 1.4.1.13). Catalysed by glutamate synthase (NADPH) large chain: XC_0032; glutamate synthase (NADPH) small chain: XC_0031.
  L-Glutamate => L-Glutamine. ATP + L-Glutamate + Ammonia <=> ADP + Orthophosphate + L-Glutamine (R00253, EC 6.3.1.2). Catalysed by glutamine synthetase: XC_1768, XC_1770, XC_0194.
  L-Glutamine => Ammonia + L-Glutamate. L-Glutamine + H2O <=> L-Glutamate + Ammonia (R00256, EC 6.3.5.5). Catalysed by carbamoyl-phosphate synthase large subunit: XC_2346; carbamoyl-phosphate synthase small subunit: XC_2348.
  L-Glutamine => Carbamoyl phosphate. 2 ATP + L-Glutamine + HCO3- + H2O <=> 2 ADP + Orthophosphate + L-Glutamate + Carbamoyl phosphate (R00575, EC 6.3.5.5). Catalysed by carbamoyl-phosphate synthase large subunit: XC_2346; carbamoyl-phosphate synthase small subunit: XC_2348.
  2-Oxoglutaramate => 2-Oxoglutarate. 2-Oxoglutaramate + H2O <=> 2-Oxoglutarate + Ammonia (R00269, EC 3.5.1.3). Catalysed by omega-amidase: XC_1900.
  L-Glutamine => D-Glucosamine 6-phosphate. L-Glutamine + D-Fructose 6-phosphate <=> L-Glutamate + D-Glucosamine 6-phosphate (R00768, EC 2.6.1.16). Catalysed by glutamine---fructose-6-phosphate transaminase (isomerizing): XC_3663, XC_0753.
  L-Glutamine => 5-Phosphoribosylamine. 5-Phosphoribosylamine + Diphosphate + L-Glutamate <=> L-Glutamine + 5-Phospho-alpha-D-ribose 1-diphosphate + H2O (R01072, EC 2.4.2.14). Catalysed by amidophosphoribosyltransferase: XC_3282.
  (S)-1-Pyrroline-5-carboxylate <=> L-Glutamate. (S)-1-Pyrroline-5-carboxylate + NAD+ + 2 H2O <=> L-Glutamate + NADH + H+ (R00707, EC 1.2.1.88). Catalysed by RHH-type transcriptional regulator, proline utilization regulon repressor / proline dehydrogenase / delta 1-pyrroline-5-carboxylate dehydrogenase: XC_3907.
  (S)-1-Pyrroline-5-carboxylate <=> L-Glutamate. (S)-1-Pyrroline-5-carboxylate + NADP+ + 2 H2O <=> L-Glutamate + NADPH + H+ (R00708, EC 1.2.1.88). Catalysed by RHH-type transcriptional regulator, proline utilization regulon repressor / proline dehydrogenase / delta 1-pyrroline-5-carboxylate dehydrogenase: XC_3907.
  L-Alanine <=> Pyruvate. L-Alanine + 2-Oxoglutarate <=> Pyruvate + L-Glutamate (R00258, EC 2.6.1.2). Catalysed by alanine-synthesizing transaminase: XC_0800.
  2-Oxosuccinamate => Oxaloacetate. 2-Oxosuccinamate + H2O <=> Oxaloacetate + Ammonia (R00348, EC 3.5.1.3). Catalysed by omega-amidase: XC_1900.
  L-Asparagine => L-Aspartate. L-Asparagine + H2O <=> L-Aspartate + Ammonia (R00485, EC 3.5.1.1). Catalysed by L-asparaginase: XC_3374; L-asparaginase / beta-aspartyl-peptidase: XC_0239.
  L-Aspartate <=> L-Asparagine. ATP + L-Aspartate + L-Glutamine + H2O <=> AMP + Diphosphate + L-Asparagine + L-Glutamate (R00578, EC 6.3.5.4). Catalysed by asparagine synthase (glutamine-hydrolysing): XC_2806, XC_2848.
  L-Aspartate => N6-(1,2-Dicarboxyethyl)-AMP. GTP + IMP + L-Aspartate <=> GDP + Orthophosphate + N6-(1,2-Dicarboxyethyl)-AMP (R01135, EC 6.3.4.4). Catalysed by adenylosuccinate synthase: XC_3193.
  N6-(1,2-Dicarboxyethyl)-AMP => Fumarate. N6-(1,2-Dicarboxyethyl)-AMP <=> Fumarate + AMP (R01083, EC 4.3.2.2). Catalysed by adenylosuccinate lyase: XC_2744.
  L-Aspartate => N-Carbamoyl-L-aspartate. Carbamoyl phosphate + L-Aspartate <=> Orthophosphate + N-Carbamoyl-L-aspartate (R01397, EC 2.1.3.2). Catalysed by aspartate carbamoyltransferase catalytic subunit: XC_1367.
  L-Aspartate => N-(L-Arginino)succinate. ATP + L-Citrulline + L-Aspartate <=> AMP + Diphosphate + N-(L-Arginino)succinate (R01954, EC 6.3.4.5). Catalysed by argininosuccinate synthase: XC_1871.
  N-(L-Arginino)succinate => Fumarate. N-(L-Arginino)succinate <=> Fumarate + L-Arginine (R01086, EC 4.3.2.1). Catalysed by argininosuccinate lyase: XC_1876.
